AGORA 1.03 Lactobacillus hilgardii ATCC 8290: genome-scale metabolic model of Lactobacillus hilgardii ATCC 8290
AGORA reconstructs the metabolism of human gut microbes semi-automatically (Magnusdottir et al. 2017, PMID 27893703).

The model has 1122 reactions, 1012 metabolites and 721 genes. Metabolites by compartment: cytosol 885, extracellular space 127.

Subsystems (reactions, genes):
- Glycerophospholipid metabolism: 141, 21
- Transport, extracellular: 137, 120
- Exchange/demand reaction: 133, 117
- Fatty acid synthesis: 115, 9
- Nucleotide interconversion: 63, 29
- Cell wall biosynthesis: 56, 30
- Pyrimidine synthesis: 25, 16
- Glycolysis/gluconeogenesis: 24, 26
- Valine, leucine, and isoleucine metabolism: 22, 13
- Methionine and cysteine metabolism: 20, 17
- Pentose phosphate pathway: 20, 27
- Glycine, serine, alanine, and threonine metabolism: 19, 26
- Arginine and proline metabolism: 18, 25
- Peptide metabolism: 18, 2
- Folate metabolism: 18, 10
- Pyruvate metabolism: 16, 23
- Starch and sucrose metabolism: 16, 12
- Purine catabolism: 15, 12
- Histidine metabolism: 13, 13
- Purine synthesis: 11, 13
- Tryptophan metabolism: 10, 10
- Phenylalanine metabolism: 10, 12
- Glyoxylate and dicarboxylate metabolism: 10, 5
- NAD metabolism: 10, 8
- Aminosugar metabolism: 9, 9
- Vitamin B6 metabolism: 8, 7
- Fatty acid oxidation: 8, 4
- Lysine metabolism: 8, 8
- Citric acid cycle: 8, 5
- CoA synthesis: 8, 10
- Alanine and aspartate metabolism: 8, 15
- Reactions with no subsystem: 8, 13
- Butanoate metabolism: 7, 6
- Thiamine metabolism: 7, 14
- Pentose and glucuronate interconversions: 6, 15
- Pyrimidine catabolism: 6, 6
- Galactose metabolism: 6, 8
- Urea cycle: 5, 7
- Vitamin B12 metabolism: 5, 5
- Terpenoid backbone biosynthesis: 5, 3
- Squalene and cholesterol synthesis: 5, 5
- Fructose and mannose metabolism: 5, 7
- Vitamin B2 metabolism: 5, 9
- Plant polysaccharide degradation: 5, 3
- Glutamate metabolism: 5, 6
- Nucleotide salvage pathway: 4, 5
- Cholesterol metabolism: 4, 2
- Inositol phosphate metabolism: 3, 1
- Tyrosine metabolism: 3, 3
- Unassigned: 3, 2
- Methane metabolism: 2, 2
- Ubiquinone and other terpenoid-quinone biosynthesis: 2, 2
- Glutathione metabolism: 2, 6
- Biotin metabolism: 2, 3
- Benzoate degradation: 2, 3
- Propanoate metabolism: 2, 3
- Others: 2, 1
- Tropane, piperidine and pyridine alkaloid biosynthesis: 1, 0
- Aminobenzoate degradation: 1, 1
- Nitrogen metabolism: 1, 0
- Heme synthesis: 1, 1
- Lipopolysaccharide biosynthesis: 1, 1
- tRNA Charging: 1, 1
- Tetrahydrobiopterin metabolism: 1, 1
- Miscellaneous: 1, 0
- Aminophosphonate metabolism: 1, 1
- Oxidative phosphorylation: 1, 1
- Lipoate metabolism: 1, 6
- Nucleotide sugar metabolism: 1, 1
- ROS detoxification: 1, 2
- Sulfur metabolism: 1, 2

Biomass reaction biomass525: 0.0078094 acyl carrier protein + 0.092476 Peptidoglycan polymer (n subunits) + 0.50006 L-alanine + 0.0078094 S-Adenosyl-L-methionine + 0.28827 L-argininium(1+) + 0.23468 L-asparagine + 0.23468 L-aspartate(1-) + 40.1701 ATP + 0.0078094 calcium(2+) + 0.0078094 Chloride + 0.0078094 Coenzyme A + 0.0078094 Co2+ + 0.12988 CTP + 0.0078094 Cu2+ + 0.08898 L-cysteine + 0.011747 dATP + 0.011747 dCTP + 0.011747 dGTP + DNA replication + 0.011747 dTTP + 0.0078094 Flavin adenine dinucleotide oxidized + 0.0078094 Fe2+ + 0.0078094 Fe3+ + 0.25601 L-glutamine + 0.25601 L-glutamate(1-) + 0.5958 Glycine + 0.2091 GTP + 34.7965 Water + 0.092623 L-histidine + 0.28255 L-isoleucine + 0.0078094 potassium + 0.43866 L-leucine + 0.33355 L-lysinium(1+) + 0.14934 L-methionine + 0.0078094 magnesium + 0.0078094 Mn2+ + 0.0078094 Nicotinamide adenine dinucleotide + 0.0078094 Nicotinamide adenine dinucleotide phosphate + 0.18056 L-phenylalanine + 0.21543 L-proline + Protein biosynthesis + 0.0078094 Pyridoxal 5-phosphate + 0.0078094 Riboflavin + RNA transcription + 0.2097 L-serine + 0.0078094 sulfate + 0.24665 L-threonine + 0.055157 L-tryptophan + 0.13425 L-tyrosine + 0.092476 Undecaprenyl diphosphate + 0.14027 UTP + 0.4116 L-valine + 0.0078094 Zinc => 0.092476 Peptidoglycan polymer (n-1 subunits) + 40 ADP + 0.0078094 apoprotein + Produced biomass + 40 proton + 39.9922 hydrogenphosphate + 0.6024 Diphosphate